Lactobacillus ruminis DSM 20403 = NBRC 102161 (Tjmoutinho/Lactobacillus): Sphingolipid metabolism
Organism: Ligilactobacillus ruminis DSM 20403 = NBRC 102161
3 reactions and 2 genes.
The model file names no subsystems; reactions are grouped by the subsystem or pathway that their identifiers have in BiGG, VMH, KEGG or MetaCyc, so a group may be only a fragment of its pathway.

1. beta-D-Galactosyl-1,4-beta-D-glucosylceramide galactohydrolase (rxn11567_c), EC 3.2.1.23
   H2O + LacCer ⇌ Galactose + Glucocerebroside  (cytosol)
   Genes: 1423798_._4_._peg_._1637

2. beta-D-Galactosyl-1,4-beta-D-glucosylceramide galactohydrolase (rxn02409_c), EC 3.2.1.23
   H2O + LacCer ⇌ beta D-Galactose + Glucocerebroside  (cytosol)
   Genes: 1423798_._4_._peg_._1637

3. Acylneuraminyl hydrolase (rxn02821_c), EC 3.2.1.18
   Neu5Ac + Cerebroside ⇌ H2O + GM4  (cytosol)
   Genes: 1423798_._4_._peg_._848